B_wexlerae (DriesClose/Validation-PaRMMoSaHN): pyridoxal 5'-phosphate salvage II (plants)
Organism: an organism or community that the file does not name
3 reactions and 2 genes.

1. ATP:pyridoxal 5'-phosphotransferase (rxn00124_c0), EC 2.7.1.35
   ATP + Pyridoxal => H+ + ADP + Pyridoxal phosphate  (cytosol)
   Genes: KMAKEL_04665 or KMAKEL_20040

2. ATP:pyridoxine 5'-phosphotransferase (rxn01396_c0), EC 2.7.1.35
   ATP + Pyridoxol => H+ + ADP + Pyridoxine phosphate  (cytosol)
   Genes: KMAKEL_04665 or KMAKEL_20040

3. ATP:pyridoxal 5'-phosphotransferase (rxn01807_c0), EC 2.7.1.35
   ATP + PM => H+ + ADP + Pyridoxamine phosphate  (cytosol)
   Genes: KMAKEL_04665 or KMAKEL_20040